Purine synthesis in Mycobacterium abscessus 3A 0122 R
Subsystem of AGORA2 Mycobacterium abscessus 3A 0122 R, a genome-scale metabolic model of Mycobacterium abscessus 3A 0122 R, version 2.01. It holds 12 reactions and 18 genes.
Reactions are grouped by the subsystem they have in other AGORA2 strains.

reaction | equation | compartment | EC | gene rule | PMID
adenylsuccinate lyase | N6-(1,2-Dicarboxyethyl)-AMP <-> AMP + Fumarate | cytoplasm | 4.3.2.2 | HJ87_RS21440 | -
adenylosuccinate lyase | (S)-2-[5-Amino-1-(5-phospho-D-ribosyl)imidazole-4-carboxamido]succinate <-> 5-Amino-1-(5-Phospho-D-ribosyl)imidazole-4-carboxamide + Fumarate | cytoplasm | 4.3.2.2 | HJ87_RS21440 | -
Phosphoribosylaminoimidazolecarboxamide Formyltransferase | 10-Formyltetrahydrofolate + 5-Amino-1-(5-Phospho-D-ribosyl)imidazole-4-carboxamide <-> 5-Formamido-1-(5-phospho-D-ribosyl)imidazole-4-carboxamide + 5,6,7,8-Tetrahydrofolate | cytoplasm | 2.1.2.3 | 1001715.3.3502_12.peg | -
IMP Cyclohydrolase | H2O + IMP <-> 5-Formamido-1-(5-phospho-D-ribosyl)imidazole-4-carboxamide | cytoplasm | 2.1.2.3, 3.5.4.10 | 1001715.3.3502_12.peg | -
Glutamine Phosphoribosyldiphosphate Amidotransferase | L-glutamine + H2O + 5-Phospho-alpha-D-ribose 1-diphosphate -> L-glutamate + Diphosphate + 5-Phospho-beta-D-ribosylamine | cytoplasm | 2.4.2.14 | 1001715.3.5196.peg or 1001715.3.800.peg | -
phosphoribosylglycinamide synthetase | ATP + Glycine + 5-Phospho-beta-D-ribosylamine -> ADP + N1-(5-Phospho-D-ribosyl)glycinamide + H+ + phosphate | cytoplasm | 6.3.4.13 | 1001715.3.770.peg | -
phosphoribosylglycinamide formyltransferase, irreversible | 10-Formyltetrahydrofolate + N1-(5-Phospho-D-ribosyl)glycinamide -> N2-Formyl-N1-(5-phospho-D-ribosyl)glycinamide + H+ + 5,6,7,8-Tetrahydrofolate | cytoplasm | 2.1.2.2 | 1001715.3.1180_4.peg or 1001715.3.3436_3.peg or 1001715.3.3501_3.peg or 1001715.3.4543_4.peg | -
Phosphoribosylformylglycinamidine Synthase | ATP + N2-Formyl-N1-(5-phospho-D-ribosyl)glycinamide + L-glutamine + H2O -> ADP + 2-(Formamido)-N1-(5-phospho-D-ribosyl)acetamidine + L-glutamate + H+ + phosphate | cytoplasm | 6.3.5.3 | 1001715.3.785_7.peg or 1001715.3.786_6.peg or 1001715.3.794_5.peg | -
phosphoribosylaminoimidazole synthase | ATP + 2-(Formamido)-N1-(5-phospho-D-ribosyl)acetamidine -> ADP + 5-amino-1-(5-phospho-D-ribosyl)imidazole + 2 H+ + phosphate | cytoplasm | 6.3.3.1 | 1001715.3.816_8.peg | -
Phosphoribosylaminoimidazole carboxylase | 5-amino-1-(5-phospho-D-ribosyl)imidazole + ATP + Bicarbonate -> 5-amino-1-(5-phospho-D-ribosyl)imidazole-4-carboxylate + ADP + H+ + phosphate | cytoplasm | 4.1.1.21 | 1001715.3.3784_22.peg or 1001715.3.3785_9.peg | -
phosphoribosylaminoimidazolesuccinocarboxamide synthase | 5-amino-1-(5-phospho-D-ribosyl)imidazole-4-carboxylate + L-aspartate + ATP -> (S)-2-[5-Amino-1-(5-phospho-D-ribosyl)imidazole-4-carboxamido]succinate + ADP + H+ + phosphate | cytoplasm | 6.3.2.6 | 1001715.3.777_10.peg | -
GAR transformylase-T | ATP + Formate + N1-(5-Phospho-D-ribosyl)glycinamide -> ADP + N2-Formyl-N1-(5-phospho-D-ribosyl)glycinamide + H+ + phosphate | cytoplasm | 2.1.2.- | HJ87_RS19475 or HJ87_RS03295 | -